Lactobacillus crispatus strain DISK12 (Tjmoutinho/Lactobacillus): Pentose phosphate pathway
Organism: Lactobacillus crispatus
17 reactions and 30 genes.
The model file names no subsystems; reactions are grouped by the subsystem or pathway that their identifiers have in BiGG, VMH, KEGG or MetaCyc, so a group may be only a fragment of its pathway.

reaction | equation | compartment | EC | gene rule | PMID
rxn00772_c: ATP:D-ribose 5-phosphotransferase | ATP + D-Ribose <-> ADP + H+ + ribose-5-phosphate | cytosol | 2.7.1.15 | 47770_._138_._peg_._1923 or 47770_._138_._peg_._1992 | -
rxn00777_c: D-ribose-5-phosphate aldose-ketose-isomerase | ribose-5-phosphate <-> D-Ribulose5-phosphate | cytosol | 5.3.1.6 | 47770_._138_._peg_._2231 | -
rxn01116_c: D-Ribulose-5-phosphate 3-epimerase | D-Ribulose5-phosphate <-> D-Xylulose5-phosphate | cytosol | 5.1.3.1 | (47770_._138_._peg_._1357 or 47770_._138_._peg_._459 or 47770_._138_._peg_._673) or 47770_._138_._peg_._1372 | -
rxn01187_c: D-Xylulose 5-phosphate D-glyceraldehyde-3-phosphate-lyase (adding phosphate; acetyl-phosphate-forming) | Phosphate + D-Xylulose5-phosphate -> H2O + Glyceraldehyde3-phosphate + Acetylphosphate | cytosol | 4.1.2.22, 4.1.2.9 | 47770_._138_._peg_._1395 or 47770_._138_._peg_._1433 or 47770_._138_._peg_._1527 or 47770_._138_._peg_._2000 or 47770_._138_._peg_._356 or 47770_._138_._peg_._670 | -
rxn03884_c: 2-dehydro-3-deoxy-D-gluconate-6-phosphate D-glyceraldehyde-3-phosphate-lyase | 2-Keto-3-deoxy-6-phosphogluconate <-> Pyruvate + Glyceraldehyde3-phosphate | cytosol | 4.1.2.-, 4.1.2.14 | 47770_._138_._peg_._581 and 47770_._138_._peg_._581 | -
rxn01333_c: sedoheptulose-7-phosphate:D-glyceraldehyde-3-phosphate glyceronetransferase | Glyceraldehyde3-phosphate + Sedoheptulose7-phosphate <-> D-fructose-6-phosphate + D-Erythrose4-phosphate | cytosol | 2.2.1.2 | 47770_._138_._peg_._796 | -
rxn00784_c: 2-deoxy-D-ribose-5-phosphate acetaldehyde-lyase (D-glyceraldehyde-3-phosphate-forming) | deoxyribose-5-phosphate <-> Acetaldehyde + Glyceraldehyde3-phosphate | cytosol | 4.1.2.4 | 47770_._138_._peg_._798 | -
rxn01200_c: Sedoheptulose-7-phosphate:D-glyceraldehyde-3-phosphate glycolaldehyde transferase | Glyceraldehyde3-phosphate + Sedoheptulose7-phosphate <-> ribose-5-phosphate + D-Xylulose5-phosphate | cytosol | 2.2.1.1 | 47770_._138_._peg_._1958 or 47770_._138_._peg_._1959 | -
rxn00770_c: ATP:D-ribose-5-phosphate diphosphotransferase | ATP + ribose-5-phosphate <-> AMP + H+ + PRPP | cytosol | 2.7.6.1 | 47770_._138_._peg_._2138 or 47770_._138_._peg_._2501 | -
rxn00778_c: D-Ribose 1,5-phosphomutase | Ribose 1-phosphate <-> ribose-5-phosphate | cytosol | 5.4.2.2, 5.4.2.7 | 47770_._138_._peg_._752 | -
rxn01123_c: ATP:2-dehydro-3-deoxy-D-gluconate 6-phosphotransferase | ATP + 2-keto-3-deoxygluconate <-> ADP + H+ + 2-Keto-3-deoxy-6-phosphogluconate | cytosol | 2.7.1.178, 2.7.1.45 | 47770_._138_._peg_._2201 or 47770_._138_._peg_._761 | -
rxn08647_c: ATP:(R)-glycerate 2-phosphotransferase | ATP + Glycerate <-> ADP + H+ + 2-Phospho-D-glycerate | cytosol | 2.7.1.-, 2.7.1.165, 2.7.1.31 | 47770_._138_._peg_._1573 or 47770_._138_._peg_._2259 | -
rxn01987_c: Deoxyribokinase | ADP + H+ + deoxyribose-5-phosphate <-> ATP + Thyminose | cytosol | 2.7.1.15 | 47770_._138_._peg_._1923 or 47770_._138_._peg_._1992 | -
rxn01275_c: ATP:D-Gluconate 6-phosphotransferase | ATP + GLCN <-> ADP + H+ + 6-Phospho-D-gluconate | cytosol | 2.7.1.12 | 47770_._138_._peg_._2375 or 47770_._138_._peg_._2375 | -
rxn01115_c: 6-Phospho-D-gluconate:NADP+ 2-oxidoreductase (decarboxylating) | NADP + 6-Phospho-D-gluconate -> NADPH + CO2 + D-Ribulose5-phosphate | cytosol | 1.1.1.351, 1.1.1.44 | 47770_._138_._peg_._1755 | -
rxn01975_c: beta-D-Glucose-6-phosphate:NADP+ 1-oxoreductase | NADP + beta-D-Glucose 6-phosphate <-> NADPH + H+ + 6-phospho-D-glucono-1-5-lactone | cytosol | 1.1.1.49 | 47770_._138_._peg_._18 or 47770_._138_._peg_._503 | -
rxn01476_c: 6-Phospho-D-glucono-1,5-lactone lactonohydrolase | H2O + 6-phospho-D-glucono-1-5-lactone -> H+ + 6-Phospho-D-gluconate | cytosol | 3.1.1.31 | 47770_._138_._peg_._304 | -